siroheme biosynthesis in an organism or community that the file does not name
Subsystem of bin_084 (David-Lee86/min-com-choc), a genome-scale metabolic model of an organism or community that the file does not name. It holds 4 reactions and 2 genes.

1. S-adenosyl-L-methionine:uroporphyrinogen-III C-methyltransferase
   S-adenosyl-L-methionine + uroporphyrinogen-III => H+ + S-adenosyl-L-homocysteine + precorrin-1  (cytosol)

2. S-adenosyl-L-methionine:precorrin-1 C-methyltransferase
   S-adenosyl-L-methionine + precorrin-1 => S-adenosyl-L-homocysteine + precorrin-2  (cytosol)

3. S-Adenosyl-L-methionine:uroporphyrin-III C-methyltransferase
   precorrin-2 + NAD+ => 2 H+ + sirohydrochlorin + NADH  (cytosol)
   Genes: (bin_084_contig1_852070_852570_-) or (bin_084_contig1_851153_852073_-)

4. S-Adenosyl-L-methionine:uroporphyrin-III C-methyltransferase
   sirohydrochlorin + Fe2+ => 2 H+ + siroheme  (cytosol)
   Genes: (bin_084_contig1_852070_852570_-) or (bin_084_contig1_851153_852073_-)